D-Glutamine and D-glutamate metabolism in Conexibacter woesei (strain DSM 14684 / JCM 11494 / NBRC 100937 / ID131577)
Subsystem of Path2Models BMID000000141596, a genome-scale metabolic model of Conexibacter woesei (strain DSM 14684 / JCM 11494 / NBRC 100937 / ID131577). It holds 6 reactions and 25 genes.
The model assigns no subsystems; reactions are grouped by the KEGG pathway of their KEGG reaction, so a group may be only a fragment of its pathway. Arrows are two-way because the pipeline did not curate directions.

1. UDP-N-acetylmuramoyl-L-alanine:D-glutamate ligase(ADP-forming) (MNXR5205_i), EC 6.3.2.9
   H(+) + ADP + phosphate + UDP-N-acetylmuramoyl-L-alanyl-D-glutamate(4-) ⇌ UDP-N-acetylmuramoyl-L-alaninate(3-) + ATP + D-glutamate  (intracellular)
   Genes: Cwoe_3772 or MetaCyc_GH82_3799_MONOMER
   KEGG R02783

2. glutamate racemase (MNXR31606_i), EC 5.1.1.3
   L-glutamate ⇌ D-glutamate  (intracellular)
   Genes: Cwoe_1865 or MetaCyc_GH82_1878_MONOMER
   KEGG R00260

3. UDP-N-acetylmuramate:L-alanine ligase (ADP-forming) (MNXR55986_i), EC 6.3.2.8
   H(+) + UDP-N-acetylmuramoyl-L-alaninate(3-) + ADP + phosphate ⇌ ATP + L-alanine zwitterion + UDP-N-acetyl-alpha-D-muramate  (intracellular)
   Genes: Cwoe_3759 or MetaCyc_GH82_3786_MONOMER
   KEGG R03193

4. L-Glutamine amidohydrolase (MNXR32746_i), EC 1.4.1.13, 1.4.7.1, 3.5.1.2, 3.5.1.38, 4.3.3.6, 6.3.5.4, 6.3.5.5
   H2O + L-glutamine zwitterion ⇌ NH4(+) + L-glutamate  (intracellular)
   Genes: Cwoe_0448 or Cwoe_1618 or Cwoe_4242 or Cwoe_4406 or Cwoe_4416 or MetaCyc_GH82_189_MONOMER or MetaCyc_GH82_192_MONOMER or MetaCyc_GH82_234_MONOMER or MetaCyc_GH82_1831_MONOMER or MetaCyc_GH82_3225_MONOMER or MetaCyc_GH82_5585_MONOMER or MetaCyc_GH82_1830_MONOMER or MetaCyc_GH82_3224_MONOMER or MetaCyc_GH82_5340_MONOMER or MetaCyc_GH82_5360_MONOMER
   KEGG R00256

5. L-glutamate:NAD+ oxidoreductase (deaminating) (MNXR32818_i), EC 1.4.1.2, 1.4.1.3, 1.4.1.4
   H2O + NAD(+) + L-glutamate ⇌ H(+) + NADH(2-) + NH4(+) + 2-oxoglutarate  (intracellular)
   Genes: Cwoe_0703 or Cwoe_4091 or Cwoe_1817 or Cwoe_1818
   KEGG R00243

6. L-Glutamate:NADP+ oxidoreductase (deaminating) (MNXR33333_i), EC 1.4.1.13, 1.4.1.2, 1.4.1.3, 1.4.1.4
   H2O + NADP(+) + L-glutamate ⇌ H(+) + NH4(+) + 2-oxoglutarate + NADPH  (intracellular)
   Genes: Cwoe_0703 or Cwoe_4091 or Cwoe_1817 or Cwoe_1818 or MetaCyc_GH82_1831_MONOMER
   KEGG R00248

Genes: Cwoe_0703, Cwoe_4091, Cwoe_1817, Cwoe_1818, MetaCyc_GH82_1831_MONOMER, Cwoe_3759, MetaCyc_GH82_3786_MONOMER, Cwoe_3772, MetaCyc_GH82_3799_MONOMER, Cwoe_1865, MetaCyc_GH82_1878_MONOMER, Cwoe_0448, Cwoe_1618, Cwoe_4242, Cwoe_4406, Cwoe_4416, MetaCyc_GH82_189_MONOMER, MetaCyc_GH82_192_MONOMER, MetaCyc_GH82_234_MONOMER, MetaCyc_GH82_3225_MONOMER, MetaCyc_GH82_5585_MONOMER, MetaCyc_GH82_1830_MONOMER, MetaCyc_GH82_3224_MONOMER, MetaCyc_GH82_5340_MONOMER, MetaCyc_GH82_5360_MONOMER